One subsystem of results_no_weight_file (opencobra/cobratoolbox), a genome-scale metabolic model of Escherichia coli str. K-12 substr. MG1655: 13 reactions and 22 genes.
The model file names no subsystems; reactions are grouped by the subsystem or pathway that their identifiers have in BiGG, VMH, KEGG or MetaCyc, so a group may be only a fragment of its pathway.

reaction | equation | compartment | EC | gene rule | PMID
fumarate reductase | 2-Demethylmenaquinol 8 + fum -> 2-Demethylmenaquinone 8 + succ | cytosol | 1.3.99.1 | frdD [b4151] and frdA [b4154] and frdB [b4153] and frdC [b4152] | -
succinyl-CoA synthetase (ADP-forming) | ATP C10H12N5O13P3 + Coenzyme A + succ <-> ADP C10H12N5O10P2 + Phosphate + Succinyl-CoA | cytosol | 6.2.1.5 | sucC [b0728] and sucD [b0729] | -
fumarase | fum + H2O <-> mal-L | cytosol | 4.2.1.2 | (fumA [b1612]) or (fumC [b1611]) or (fumB [b4122]) | -
malate dehydrogenase | mal-L + Nicotinamide adenine dinucleotide <-> H+ + Nicotinamide adenine dinucleotide - reduced + oaa | cytosol | 1.1.1.299, 1.1.1.37 | mdh [b3236] | -
citrate synthase | Acetyl-CoA + H2O + oaa -> cit + Coenzyme A + H+ | cytosol | 2.3.3.1, 2.3.3.16, 2.3.3.3 | gltA [b0720] | -
aconitase (half-reaction A, Citrate hydro-lyase) | cit <-> acon-C + H2O | cytosol | 4.2.1.3 | (acnB [b0118]) or (acnA [b1276]) | -
aconitase (half-reaction B, Isocitrate hydro-lyase) | acon-C + H2O <-> icit | cytosol | 4.2.1.3 | (acnB [b0118]) or (acnA [b1276]) | -
isocitrate dehydrogenase (NADP) | icit + Nicotinamide adenine dinucleotide phosphate <-> akg + CO2 + Nicotinamide adenine dinucleotide phosphate - reduced | cytosol | 1.1.1.42 | icd [b1136] | -
2-Oxogluterate dehydrogenase | akg + Coenzyme A + Nicotinamide adenine dinucleotide -> CO2 + Nicotinamide adenine dinucleotide - reduced + Succinyl-CoA | cytosol | 1.2.1.52, 1.2.4.2, 1.8.1.4 | (sucB [b0727]) and (lpd [b0116]) and (sucA [b0726]) | -
Citrate lyase | cit -> ac + oaa | cytosol | 4.1.3.6 | (citF [b0615] and citE [b0616] and citD [b0617]) and (citX [b0614]) | -
Malate dehydrogenase (ubiquinone 8 as acceptor) | mal-L + q8 -> oaa + q8h2 | cytosol | - | mqo [b2210] | -
Malate dehydrogenase (menaquinone 8 as acceptor) | mal-L + mqn8 -> mql8 + oaa | cytosol | - | mqo [b2210] | -
fumarate reductase | fum + mql8 -> mqn8 + succ | cytosol | - | frdD [b4151] and frdA [b4154] and frdB [b4153] and frdC [b4152] | -

Genes: acnB, acnA, sucB, lpd, sucA, citF, citE, citD, citX, gltA, frdD, frdA, frdB, frdC, fumA, fumC, fumB, icd, mdh, mqo, sucC, sucD

Subsystem: Citric Acid Cycle